Porphyrin and chlorophyll metabolism in Streptococcus equi subsp. zooepidemicus (strain MGCS10565)
Subsystem of Path2Models BMID000000142049, a genome-scale metabolic model of Streptococcus equi subsp. zooepidemicus (strain MGCS10565). It holds 4 reactions and 3 genes.
The model assigns no subsystems; reactions are grouped by the KEGG pathway of their KEGG reaction, so a group may be only a fragment of its pathway. Arrows are two-way because the pipeline did not curate directions.

1. Bilirubin beta-diglucuronide glucuronosohydrolase (MNXR59751_i), EC 1.-.-.-, 3.2.1.31
   bis(beta-glucosyluronate)bilirubin + 2 H2O + 3 AH2 <=> 2 D-glucopyranuronate + 3 an oxidized electron acceptor + D-Urobilinogen  (intracellular)
   Genes: Sez_0686

2. L-glutamate:tRNA(Glu) ligase (AMP-forming) (MNXR48752_i), EC 6.1.1.17, 6.1.1.24
   ATP + L-glutamate + tRNA(Glu) <=> diphosphate(3-) + AMP + L-glutamyl-tRNA(Glu)  (intracellular)
   Genes: Sez_0227

3. coproporphyrinogen-III:S-adenosyl-L-methionine oxidoreductase(decarboxylating) (MNXR1273_i), EC 1.3.99.22
   2 CO(2) + 2 5'-deoxyadenosine + protoporphyrinogen(2-) + 2 L-methionine zwitterion <=> 2 S-adenosyl-L-methionine + coproporphyrinogen III(4-)  (intracellular)
   Genes: Sez_1209

4. Coproporphyrinogen:oxygen oxidoreductase(decarboxylating) (MNXR1272_i), EC 1.3.3.3
   2 H(+) + dioxygen + coproporphyrinogen III(4-) <=> 2 CO(2) + 2 H2O + protoporphyrinogen(2-)  (intracellular)
   Genes: Sez_1209

Genes: Sez_1209, Sez_0686, Sez_0227